Organism: Saccharomyces cerevisiae
Category: Metabolite Pathway / Metabolic

Summary:
The biosynthesis of cardiolipin (CL) begins in the endoplasmic reticulum. Glycerone phosphate interacts with an NADPH resulting in the release of NADP and glycerol 3-phosphate. Glycerol 3-phosphate reacts with glycerol-3-phosphate O-acyltransferase resulting in the release of 1-acyl-sn-glycerol 3-phosphate (lysophosphatidic acid or LysoPA). The resulting compound reacts with an acyl-CoA via lysophosphatidate acyltransferase, resulting in the release of a phosphatidic acid (PA or 1,2-diacyl-sn-glycerol 3-phosphate). Phosphatidic acid is transported to the mitochondrial outer membrane. Once in, it gets transported into the mitochondrial inner membrane. The phosphatidic acid reacts with cytidine triphosphate through a phosphatidate cytidyltransferase resulting in the release of a CDP-diacylglycerol (CDP-DG). The resulting compound reacts with a glycerol 3-phosphate through a CDP-diacylglycerol-glycerol-3-phosphate 3-phosphatidyltransferase resulting in the release of cytidine monophosphate and phosphatidylglycerophosphate (PGP). PGP reacts with phosphatidylglycerophosphatase GEP4 resulting in the release of phosphatidylglycerol (PG). PG reacts with a CDP-DG through a cardiolipin synthase resulting in the release of CL and cytidine monophosphate. Cardiolipin remodelling begins with the removal of an acyl chain to form 1-monolysocardiolipin (1-MLCL) via the lipase Cld1p. This is followed by the enzyme Taz1p transferring an acyl chain from a phospholipid (e.g. phosphatidylcholine) to reform cardiolipin.

Proteins:
Glycerol-3-phosphate O-acyltransferase 2 (GPT2, P36148); Glycerol-3-phosphate O-acyltransferase 1 (SCT1, P32784); acyl-CoA:lyso-phospholipid acyltransferase (ALE1, Q08548); Probable 1-acyl-sn-glycerol-3-phosphate acyltransferase (SLC1, P33333); Lipase 4 (TGL4, P36165); Lysophosphatidic acid:oleoyl-CoA acyltransferase 1 (LOA1, Q06508); Lipase 5 (TGL5, Q12043); CDP-diacylglycerol--glycerol-3-phosphate 3-phosphatidyltransferase (PGS1, P25578); Phosphatidate cytidylyltransferase, mitochondrial (TAM41, P53230); Phosphatidylglycerophosphatase GEP4, mitochondrial (GEP4, P38812); Protein UPS1, mitochondrial (UPS1, Q05776); Mitochondrial distribution and morphology protein 34 (MDM34, P53083); Phosphatidate cytidylyltransferase (CDS1, P38221); Mitochondrial distribution and morphology protein 35 (MDM35, O60200); Maintenance of mitochondrial morphology protein 1 (MMM1, P41800); Mitochondrial distribution and morphology protein 10 (MDM10, P18409); Mitochondrial distribution and morphology protein 12 (MDM12, Q92328); Cardiolipin synthase (CMP-forming) (CRD1, Q07560); lipase Cldp1 (CENPK1137D_3078, N1P9W4); transacylase Taz1p (CENPK1137D_1833, N1NWI7)

Metabolites:
(2E)-Hexadecenoyl-CoA; 1-MLCL(0:0/16:0/16:0/16:0); 1-palmitoylglycerol 3-phosphate; 2-MLCL(16:0/16:0/16:0/0:0); CDP-DG(14:1(11Z)/16:1(9Z)); CDP-DG(16:1(9Z)/26:1(11Z)); CL(14:1(11Z)/16:1(9Z)/16:1(9Z)/26:1(11Z)); Coenzyme A; Cytidine monophosphate; Cytidine triphosphate; Glycerol 3-phosphate; Glycerone phosphate; Hydrogen Ion; NADP; NADPH; PA(14:1(11Z)/16:1(9Z)); PG(14:1(11Z)/16:1(9Z)); PGP(14:1(11Z)/16:1(9Z)); Palmityl-CoA; Phosphate; Pyrophosphate; Water

Reactions:
1. Hydrogen Ion + Glycerone phosphate + NADPH => NADP + Glycerol 3-phosphate
2. (2E)-Hexadecenoyl-CoA + Glycerol 3-phosphate => Coenzyme A + 1-palmitoylglycerol 3-phosphate; catalyst: Glycerol-3-phosphate O-acyltransferase (GPT2, SCT1)
3. Palmityl-CoA + 1-palmitoylglycerol 3-phosphate => Coenzyme A + PA(14:1(11Z)/16:1(9Z)); catalyst: oleoyl-CoA: lysophosphatidate acyltransferase (LOA1, ALE1, TGL4, SLC1, TGL5)
4. Transport: PA(14:1(11Z)/16:1(9Z)) [Mitochondrial Outer Membrane] => PA(14:1(11Z)/16:1(9Z)) [Inner Membrane]; transporter: Ups1/Mdm35p heterodimer (UPS1, MDM35)
5. Transport: PA(14:1(11Z)/16:1(9Z)) [Endoplasmic Reticulum] => PA(14:1(11Z)/16:1(9Z)) [Mitochondrial Outer Membrane]; transporter: ERMES COMPLEX (MMM1, MDM12, MDM10, MDM34)
6. Cytidine triphosphate + Hydrogen Ion + PA(14:1(11Z)/16:1(9Z)) => CDP-DG(14:1(11Z)/16:1(9Z)) + Pyrophosphate; catalyst: Phosphatidate cytidylyltransferase (CDS1, TAM41); EC 2.7.7.41
7. CDP-DG(14:1(11Z)/16:1(9Z)) + Glycerol 3-phosphate => Cytidine monophosphate + Hydrogen Ion + PGP(14:1(11Z)/16:1(9Z)); catalyst: CDP-diacylglycerol--glycerol-3-phosphate 3-phosphatidyltransferase (PGS1); EC 2.7.8.5
8. Water + PGP(14:1(11Z)/16:1(9Z)) => PG(14:1(11Z)/16:1(9Z)) + Phosphate; catalyst: Phosphatidylglycerophosphatase GEP4, mitochondrial (GEP4); EC 3.1.3.27
9. PG(14:1(11Z)/16:1(9Z)) + CDP-DG(16:1(9Z)/26:1(11Z)) => Cytidine monophosphate + Hydrogen Ion + CL(14:1(11Z)/16:1(9Z)/16:1(9Z)/26:1(11Z)); catalyst: Cardiolipin synthase (CMP-forming) (CRD1); EC 2.7.8.41
10. CL(14:1(11Z)/16:1(9Z)/16:1(9Z)/26:1(11Z)) => CL(14:1(11Z)/16:1(9Z)/16:1(9Z)/26:1(11Z)) (the change is not specified)
11. CL(14:1(11Z)/16:1(9Z)/16:1(9Z)/26:1(11Z)) => 1-MLCL(0:0/16:0/16:0/16:0); catalyst: lipase Cldp1 (CENPK1137D_3078)
12. 1-MLCL(0:0/16:0/16:0/16:0) => 2-MLCL(16:0/16:0/16:0/0:0)
13. 2-MLCL(16:0/16:0/16:0/0:0) => 2-MLCL(16:0/16:0/16:0/0:0) (the change is not specified)
14. 2-MLCL(16:0/16:0/16:0/0:0) => CL(14:1(11Z)/16:1(9Z)/16:1(9Z)/26:1(11Z)); catalyst: transacylase Taz1p (CENPK1137D_1833)

References:
PMID 8196651, PMID 7961476, PMID 15210723, PMID 7476212, PMID 8789261, PMID 9169874, PMID 11544256, PMID 8196765, PMID 24374639, PMID 7608137, PMID 1332308, PMID 8972579, PMID 8203164

Pathway: Cardiolipin Biosynthesis CL(14:1(11Z)/16:1(9Z)/16:1(9Z)/26:1(11Z)) (SMP0009325, PW010183)